Sulfur cycle - Tateyamaria sp. SN3-11
KEGG pathway tate01320
Organism: Tateyamaria sp. SN3-11 (Prokaryotes > Bacteria > Alphaproteobacteria > Tateyamaria)
Genes are placed on KEGG's reference pathway by orthology. The organism may not use every step.
Only part of this genome's gene assignments is listed here.
Class: Pathway map

Sulfur is one of the six most common chemical elements CHNOPS that constitute living organisms. This map shows a biogeochemical cycle of sulfur compounds and how different microorganisms are responsible for chemical transformations under different environments including atmospheric, hydrospheric and lithospheric environments. Details of chemical reactions and responsible enzymes are shown in map00920 for Sulfur metabolism. Here chemical transformations are represented by KEGG modules, including sulfur reduction from elemental sulfur to hydrogen sulfide by sulfur-reducing bacteria and archaea, sulfide oxidation from hydrogen sulfide to elemental sulfur by sulfur-oxidizing phototrophs, sulfur oxidataion from thiosulfate to sulfate by sulfur-oxidizing chemotrophs, dissimilatory sulfate reduction by sulfate-reducing bacteria and archaea, and assimilatory sulfate reduction by both prokaryotes and eukaryotes excluding animals.

## Reactions
- Thiosulfate => Sulfate. Thiosulfate + 5 H2O + 8 Ferricytochrome c <=> 2 Sulfate + 8 Ferrocytochrome c + 10 H+ (R10151). Catalysed by L-cysteine S-thiosulfotransferase: soxX (ACMHLQ_08805); sulfane dehydrogenase subunit SoxC: soxC (ACMHLQ_01830), soxC (ACMHLQ_08780); sulfur-oxidizing protein SoxY: soxY (ACMHLQ_08800); sulfur-oxidizing protein SoxZ: soxZ (ACMHLQ_08795).
- Links S,S-Dimethyl-beta-propiothetin and Acrylic acid + Dimethyl sulfide. S,S-Dimethyl-beta-propiothetin <=> Dimethyl sulfide + Acrylic acid (R02574, EC 4.4.1.3). Catalysed by dimethylpropiothetin dethiomethylase: ACMHLQ_17900; dimethylpropiothetin dethiomethylase: dddP (ACMHLQ_03755).

## Modules complete in this genome
- Cysteine biosynthesis, serine => cysteine (M00021)
- Sulfur oxidation, SOX system, thiosulfate => sulfate (M00595)
